Transport, Outer Membrane Porin in Escherichia coli str. K-12 substr. MG1655 (part 2 of 2)
Subsystem of lys_ana (SBRG/MetPath), a genome-scale metabolic model of Escherichia coli str. K-12 substr. MG1655. It holds 270 reactions and 7 genes.

134. Glycerol-3-phosphate transport via diffusion (extracellular to periplasm)
   Glycerol 3-phosphate [extracellular space] <=> Glycerol 3-phosphate [periplasm]
   Genes: phoE or ompF or ompN or ompC

135. D-glycerate transport via diffusion (extracellular to periplasm)
   (R)-Glycerate [extracellular space] <=> (R)-Glycerate [periplasm]
   Genes: phoE or ompF or ompN or ompC

136. Glycolate transport via diffusion (extracellular to periplasm)
   Glycolate [extracellular space] <=> Glycolate [periplasm]
   Genes: phoE or ompF or ompN or ompC

137. Glycerol transport via diffusion (extracellular to periplasm)
   Glycerol [extracellular space] <=> Glycerol [periplasm]
   Genes: phoE or ompF or ompN or ompC

138. Glycine transport via diffusion (extracellular to periplasm)
   Glycine [extracellular space] <=> Glycine [periplasm]
   Genes: phoE or ompF or ompN or ompC

139. GMP transport via diffusion (extracellular to periplasm)
   GMP [extracellular space] <=> GMP [periplasm]
   Genes: ompN or ompC or phoE or ompF

140. Guanosine transport via diffusion (extracellular to periplasm)
   Guanosine [extracellular space] <=> Guanosine [periplasm]
   Genes: phoE or ompF or ompN or ompC

141. Glutathione (ox) transport via diffusion (extracellular to periplasm)
   Oxidized glutathione [extracellular space] <=> Oxidized glutathione [periplasm]
   Genes: phoE or ompF or ompN or ompC

142. Glutathione transport via diffusion (extracellular to periplasm)
   Reduced glutathione [extracellular space] <=> Reduced glutathione [periplasm]
   Genes: phoE or ompF or ompN or ompC

143. GTP transport via diffusion (extracellular to periplasm)
   GTP [extracellular space] <=> GTP [periplasm]
   Genes: phoE or ompF or ompN or ompC

144. Hydrogen peroxide transport via diffusion (external)
   Hydrogen peroxide [extracellular space] <=> Hydrogen peroxide [periplasm]
   Genes: phoE or ompF or ompN or ompC

145. H2O transport via diffusion (extracellular to periplasm)
   H2O [extracellular space] <=> H2O [periplasm]
   Genes: ompA or ompL or ompC or phoE or ompG or ompN or ompF (can also be spontaneous)

146. H2s transport via diffusion (extracellular to periplasm)
   Hydrogen sulfide [extracellular space] <=> Hydrogen sulfide [periplasm]
   Genes: phoE or ompF or ompN or ompC

147. Hydrogen transport via diffusion (extracellular to periplasm)
   H2 [extracellular space] <=> H2 [periplasm]
   Genes: phoE or ompF or ompN or ompC

148. 3-hydroxycinnamic acid transport via diffusion (extracellular to periplasm)
   3-hydroxycinnamic acid [extracellular space] <=> 3-hydroxycinnamic acid [periplasm]
   Genes: phoE or ompF or ompN or ompC

149. Mercury (Hg+2) transport via diffusion (extracellular to periplasm)
   Hg2+ [extracellular space] <=> Hg2+ [periplasm]
   Genes: phoE or ompF or ompN or ompC

150. L-histidine transport via diffusion (extracellular to periplasm)
   L-Histidine [extracellular space] <=> L-Histidine [periplasm]
   Genes: phoE or ompF or ompN or ompC

151. L-homoserine transport via diffusion (extracellular to periplasm)
   L-Homoserine [extracellular space] <=> L-Homoserine [periplasm]
   Genes: phoE or ompF or ompN or ompC

152. 3-(3-hydroxyphenyl)propionate transport via diffusion (extracellular to periplasm)
   3-(3-hydroxy-phenyl)propionate [extracellular space] <=> 3-(3-hydroxy-phenyl)propionate [periplasm]
   Genes: ompF or ompN or ompC or phoE

153. Hexanoate transport via diffusion (extracellular to periplasm)
   Hexanoate (n-C6:0) [extracellular space] <=> Hexanoate (n-C6:0) [periplasm]
   Genes: ompC or phoE or ompF or ompN

154. Hypoxanthine transport via diffusion (extracellular to periplasm)
   Hypoxanthine [extracellular space] <=> Hypoxanthine [periplasm]
   Genes: phoE or ompF or ompN or ompC

155. Proton transport via diffusion (extracellular to periplasm)
   H+ [extracellular space] <=> H+ [periplasm]
   Genes: ompF or ompN or ompC or phoE

156. L-idonate transport via diffusion (extracellular to periplasm)
   L-Idonate [extracellular space] <=> L-Idonate [periplasm]
   Genes: phoE or ompF or ompN or ompC

157. L-isoleucine transport via diffusion (extracellular to periplasm)
   L-Isoleucine [extracellular space] <=> L-Isoleucine [periplasm]
   Genes: phoE or ompF or ompN or ompC

158. IMP transport via diffusion (extracellular to periplasm)
   IMP [extracellular space] <=> IMP [periplasm]
   Genes: phoE or ompF or ompN or ompC

159. Indole transport via diffusion (extracellular to periplasm)
   Indole [extracellular space] <=> Indole [periplasm]
   Genes: phoE or ompF or ompN or ompC

160. Inositol transport via diffusion (extracellular to periplasm)
   Myo-Inositol [extracellular space] <=> Myo-Inositol [periplasm]
   Genes: phoE or ompF or ompN or ompC

161. Isethionate transport via diffusion (extracellular to periplasm)
   Isethionic acid [extracellular space] <=> Isethionic acid [periplasm]
   Genes: phoE or ompF or ompN or ompC

162. Potassium transport via diffusion (extracellular to periplasm)
   Potassium [extracellular space] <=> Potassium [periplasm]
   Genes: phoE or ompF or ompN or ompC

163. L-lactate transport via diffusion (extracellular to periplasm)
   L-Lactate [extracellular space] <=> L-Lactate [periplasm]
   Genes: ompF or ompN or ompC or phoE

164. L-alanyl-D-glutamate transport via diffusion (extracellular to periplasm)
   L-alanine-D-glutamate [extracellular space] <=> L-alanine-D-glutamate [periplasm]
   Genes: ompC or ompN or phoE or ompF

165. L-alanyl-L-glutamate transport via diffusion (extracellular to periplasm)
   L-alanine-L-glutamate [extracellular space] <=> L-alanine-L-glutamate [periplasm]
   Genes: ompC or ompN or phoE or ompF

166. Lactose transport via diffusion (extracellular to periplasm)
   Lactose [extracellular space] <=> Lactose [periplasm]
   Genes: phoE or ompF or ompN or ompC

167. L-leucine transport via diffusion (extracellular to periplasm)
   L-Leucine [extracellular space] <=> L-Leucine [periplasm]
   Genes: phoE or ompF or ompN or ompC

168. Lipoate transport via diffusion (extracellular to periplasm)
   Lipoate [extracellular space] <=> Lipoate [periplasm]
   Genes: ompN or ompC or ompF or phoE

169. L-lysine transport via diffusion (extracellular to periplasm)
   L-Lysine [extracellular space] <=> L-Lysine [periplasm]
   Genes: phoE or ompF or ompN or ompC

170. L-Lyxose transport via diffusion (extracellular to periplasm)
   L-Lyxose [extracellular space] <=> L-Lyxose [periplasm]
   Genes: phoE or ompF or ompN or ompC

171. D-Malate transport via diffusion (extracellular to periplasm)
   D-Malate [extracellular space] <=> D-Malate [periplasm]
   Genes: ompC or ompN or phoE or ompF

172. Malate transport via diffusion (extracellular to periplasm)
   L-Malate [extracellular space] <=> L-Malate [periplasm]
   Genes: phoE or ompF or ompN or ompC

173. Mannose 6-phosphate transport via diffusion (extracellular to periplasm)
   D-Mannose 6-phosphate [extracellular space] <=> D-Mannose 6-phosphate [periplasm]
   Genes: phoE or ompF or ompN or ompC

174. 2-O-alpha-mannosyl-D-glycerate transport via diffusion (extracellular to periplasm)
   2(alpha-D-Mannosyl)-D-glycerate [extracellular space] <=> 2(alpha-D-Mannosyl)-D-glycerate [periplasm]
   Genes: phoE or ompF or ompN or ompC

175. D-mannose transport via diffusion (extracellular to periplasm)
   D-Mannose [extracellular space] <=> D-Mannose [periplasm]
   Genes: phoE or ompF or ompN or ompC

176. Melibiose transport via diffusion (extracellular to periplasm)
   Melibiose [extracellular space] <=> Melibiose [periplasm]
   Genes: phoE or ompF or ompN or ompC

177. Methanol transport via diffusion (extracellular to periplasm)
   Methanol [extracellular space] <=> Methanol [periplasm]
   Genes: ompN or ompF or ompC or phoE

178. D-methionine transport via diffusion (extracellular to periplasm)
   D-Methionine [extracellular space] <=> D-Methionine [periplasm]
   Genes: phoE or ompF or ompN or ompC

179. L-methionine S-oxide diffusion (extracellular)
   L-Methionine Sulfoxide [extracellular space] <=> L-Methionine Sulfoxide [periplasm]
   Genes: phoE or ompF or ompN or ompC

180. L-methionine R-oxide diffusion (extracellular)
   L-methionine-R-sulfoxide [extracellular space] <=> L-methionine-R-sulfoxide [periplasm]
   Genes: phoE or ompF or ompN or ompC

181. L-methionine transport via diffusion (extracellular to periplasm)
   L-Methionine [extracellular space] <=> L-Methionine [periplasm]
   Genes: phoE or ompF or ompN or ompC

182. Magnesium (Mg+2) transport via diffusion (extracellular to periplasm)
   Magnesium [extracellular space] <=> Magnesium [periplasm]
   Genes: phoE or ompF or ompN or ompC

183. Minocycline transport via diffusion (extracellular to periplasm)
   Minocycline [extracellular space] <=> Minocycline [periplasm]
   Genes: ompN or ompC or ompF or phoE

184. S-methyl-L-methionine transport via diffusion (extracellular to periplasm)
   S-Methyl-L-methionine [extracellular space] <=> S-Methyl-L-methionine [periplasm]
   Genes: phoE or ompF or ompN or ompC

185. Mannitol transport via diffusion (extracellular to periplasm)
   D-Mannitol [extracellular space] <=> D-Mannitol [periplasm]
   Genes: phoE or ompF or ompN or ompC

186. Manganese (Mn+2) transport via diffusion (extracellular to periplasm)
   Mn2+ [extracellular space] <=> Mn2+ [periplasm]
   Genes: phoE or ompF or ompN or ompC

187. Molybdate transport via diffusion (extracellular to periplasm)
   Molybdate [extracellular space] <=> Molybdate [periplasm]
   Genes: phoE or ompF or ompN or ompC

188. Methanesulfonate transport via diffusion (extracellular to periplasm)
   Methanesulfonate [extracellular space] <=> Methanesulfonate [periplasm]
   Genes: phoE or ompF or ompN or ompC

189. Nitrious oxide transport via diffusion (extracellular to periplasm)
   Nitrous oxide [extracellular space] <=> Nitrous oxide [periplasm]
   Genes: phoE or ompF or ompN or ompC

190. Nicotinic acid transport via diffusion (extracellular to periplasm)
   Nicotinate [extracellular space] <=> Nicotinate [periplasm]
   Genes: phoE or ompF or ompN or ompC

191. Sodium transport via diffusion (extracellular to periplasm)
   Sodium [extracellular space] <=> Sodium [periplasm]
   Genes: phoE or ompF or ompN or ompC

192. Ammonia transport via diffusion (extracellular to periplasm)
   Ammonium [extracellular space] <=> Ammonium [periplasm]
   Genes: phoE or ompF or ompN or ompC

193. Nickel transport via diffusion (extracellular to periplasm)
   Nickel [extracellular space] <=> Nickel [periplasm]
   Genes: phoE or ompF or ompN or ompC

194. NMN transport via diffusion (extracellular to periplasm)
   NMN [extracellular space] <=> NMN [periplasm]
   Genes: phoE or ompF or ompN or ompC

195. Nitrite transport via diffusion (extracellular to periplasm)
   Nitrite [extracellular space] <=> Nitrite [periplasm]
   Genes: phoE or ompF or ompN or ompC

196. Nitrate transport via diffusion (extracellular to periplasm)
   Nitrate [extracellular space] <=> Nitrate [periplasm]
   Genes: ompN or phoE or ompF or ompC

197. Nitric oxide transport via diffusion (extracellular to periplasm)
   Nitric oxide [extracellular space] <=> Nitric oxide [periplasm]
   Genes: phoE or ompF or ompN or ompC

198. Superoxide anion transport via diffusion (extracellular to periplasm)
   Superoxide anion [extracellular space] <=> Superoxide anion [periplasm]
   Genes: ompN or ompC or phoE or ompF

199. Oxygen transport via diffusion (extracellular to periplasm)
   O2 [extracellular space] <=> O2 [periplasm]
   Genes: phoE or ompF or ompN or ompC

200. Octanoate transport via diffusion (extracellular to periplasm)
   Octanoate (n-C8:0) [extracellular space] <=> Octanoate (n-C8:0) [periplasm]
   Genes: phoE or ompF or ompN or ompC

201. Ornithine transport via diffusion (extracellular to periplasm)
   Ornithine [extracellular space] <=> Ornithine [periplasm]
   Genes: phoE or ompF or ompN or ompC

202. Orotate transport via diffusion (extracellular to periplasm)
   Orotate [extracellular space] <=> Orotate [periplasm]
   Genes: ompC or ompN or ompF or phoE

203. Phenethylacetaldehyde transport via diffusion (extracellular to periplasm)
   Phenylacetaldehyde [extracellular space] <=> Phenylacetaldehyde [periplasm]
   Genes: phoE or ompF or ompN or ompC

204. Phenethylamine transport via diffusion (extracellular to periplasm)
   Phenethylamine [extracellular space] <=> Phenethylamine [periplasm]
   Genes: phoE or ompF or ompN or ompC

205. L-phenylalanine transport via diffusion (extracellular to periplasm)
   L-Phenylalanine [extracellular space] <=> L-Phenylalanine [periplasm]
   Genes: phoE or ompF or ompN or ompC

206. Phosphate transport via diffusion (extracellular to periplasm)
   Phosphate [extracellular space] <=> Phosphate [periplasm]
   Genes: phoE or ompF or ompN or ompC

207. Pantothenate transport via diffusion (extracellular to periplasm)
   (R)-Pantothenate [extracellular space] <=> (R)-Pantothenate [periplasm]
   Genes: phoE or ompF or ompN or ompC

208. Propanal transport via diffusion (extracellular to periplasm)
   Propanal [extracellular space] <=> Propanal [periplasm]
   Genes: phoE or ompF or ompN or ompC

209. Propionate transport via diffusion
   Propionate (n-C3:0) [extracellular space] <=> Propionate (n-C3:0) [periplasm]
   Genes: ompN or ompF or ompC or phoE

210. 3-phenylpropionate transport via diffusion (extracellular to periplasm)
   Phenylpropanoate [extracellular space] <=> Phenylpropanoate [periplasm]
   Genes: phoE or ompF or ompN or ompC

211. Phosphonate transport via diffusion (extracellular to periplasm)
   Phosphonate [extracellular space] <=> Phosphonate [periplasm]
   Genes: phoE or ompF or ompN or ompC

212. L-Prolinylglycine transport via diffusion (extracellular to periplasm)
   L-Prolinylglycine [extracellular space] <=> L-Prolinylglycine [periplasm]
   Genes: phoE or ompF or ompN or ompC

213. L-proline transport via diffusion (extracellular to periplasm)
   L-Proline [extracellular space] <=> L-Proline [periplasm]
   Genes: ompN or ompC or phoE or ompF

214. Psicoselysine transporter via diffusion (extracellular)
   Psicoselysine [extracellular space] <=> Psicoselysine [periplasm]
   Genes: ompC or ompN or phoE or ompF

215. Phospho-L-serine transport via diffusion (extracellular to periplasm)
   O-Phospho-L-serine [extracellular space] <=> O-Phospho-L-serine [periplasm]
   Genes: phoE or ompF or ompN or ompC

216. Putrescine transport via diffusion (extracellular to periplasm)
   Putrescine [extracellular space] <=> Putrescine [periplasm]
   Genes: phoE or ompF or ompN or ompC

217. Pyridoxamine transport via diffusion (extracellular)
   Pyridoxamine [extracellular space] <=> Pyridoxamine [periplasm]
   Genes: ompC or ompF or ompN or phoE

218. Pyridoxine transport via diffusion (extracellular)
   Pyridoxine [extracellular space] <=> Pyridoxine [periplasm]
   Genes: ompC or ompF or ompN or phoE

219. Pyridoxal transport via diffusion (extracellular)
   Pyridoxal [extracellular space] <=> Pyridoxal [periplasm]
   Genes: ompC or ompF or ompN or phoE

220. Pyruvate transport via diffusion (extracellular to periplasm)
   Pyruvate [extracellular space] <=> Pyruvate [periplasm]
   Genes: phoE or ompF or ompN or ompC

221. Quinate transport via diffusion (extracellular to periplasm)
   Quinate [extracellular space] <=> Quinate [periplasm]
   Genes: ompC or ompN or phoE or ompF

222. Ribose 5-phosphate transport via diffusion (extracellular to periplasm)
   Alpha-D-Ribose 5-phosphate [extracellular space] <=> Alpha-D-Ribose 5-phosphate [periplasm]
   Genes: phoE or ompF or ompN or ompC

223. Ribose transport via diffusion (extracellular to periplasm)
   D-Ribose [extracellular space] <=> D-Ribose [periplasm]
   Genes: phoE or ompF or ompN or ompC

224. L-rhamnose transport via diffusion (extracellular to periplasm)
   L-Rhamnose [extracellular space] <=> L-Rhamnose [periplasm]
   Genes: ompC or phoE or ompF or ompN

225. D-sorbitol transport via diffusion (extracellular to periplasm)
   D-Sorbitol [extracellular space] <=> D-Sorbitol [periplasm]
   Genes: phoE or ompF or ompN or ompC

226. Selenate transport via diffusion (extracellular to periplasm)
   Selenate [extracellular space] <=> Selenate [periplasm]
   Genes: ompN or ompF or ompC or phoE

227. L-serine transport via diffusion (extracellular to periplasm)
   L-Serine [extracellular space] <=> L-Serine [periplasm]
   Genes: phoE or ompF or ompN or ompC

228. Shikimate transport via diffusion (extracellular to periplasm)
   Shikimate [extracellular space] <=> Shikimate [periplasm]
   Genes: phoE or ompF or ompN or ompC

229. Selenite transport via diffusion (extracellular to periplasm)
   Selenite [extracellular space] <=> Selenite [periplasm]
   Genes: ompN or ompF or ompC or phoE

230. SO2 transport via diffusion (extracellular to periplasm)
   Sulfur dioxide [extracellular space] <=> Sulfur dioxide [periplasm]
   Genes: phoE or ompF or ompN or ompC

231. Sulfite transport via diffusion (extracellular to periplasm)
   Sulfite [extracellular space] <=> Sulfite [periplasm]
   Genes: phoE or ompF or ompN or ompC

232. Sulfate transport via diffusion (extracellular to periplasm)
   Sulfate [extracellular space] <=> Sulfate [periplasm]
   Genes: phoE or ompF or ompN or ompC

233. Spermidine transport via diffusion (extracellular to periplasm)
   Spermidine [extracellular space] <=> Spermidine [periplasm]
   Genes: phoE or ompF or ompN or ompC

234. Succinate transport via diffusion (extracellular to periplasm)
   Succinate [extracellular space] <=> Succinate [periplasm]
   Genes: phoE or ompF or ompN or ompC

235. Sucrose transport transport via diffusion (extracellular to periplasm)
   Sucrose [extracellular space] <=> Sucrose [periplasm]
   Genes: phoE or ompF or ompN or ompC

236. Sulfoaceate transport via diffusion (extracellular to periplasm)
   Sulfoacetate [extracellular space] <=> Sulfoacetate [periplasm]
   Genes: ompN or ompC or phoE or ompF

237. D-tartrate transport via diffusion (extracellular to periplasm)
   D-tartrate [extracellular space] <=> D-tartrate [periplasm]
   Genes: ompN or ompC or phoE or ompF

238. Tartrate transport via diffusion (extracellular to periplasm)
   L-tartrate [extracellular space] <=> L-tartrate [periplasm]
   Genes: phoE or ompF or ompN or ompC

239. Taurine transport via diffusion (extracellular to periplasm)
   Taurine [extracellular space] <=> Taurine [periplasm]
   Genes: phoE or ompF or ompN or ompC

240. Thiocyanate transport via diffusion (extracellular to periplasm)
   Thiocyanate [extracellular space] <=> Thiocyanate [periplasm]
   Genes: phoE or ompF or ompN or ompC

241. Thymidine transport via diffusion (extracellular to periplasm)
   Thymidine [extracellular space] <=> Thymidine [periplasm]
   Genes: phoE or ompF or ompN or ompC

242. Thiamine transport via diffusion (extracellular to periplasm)
   Thiamin [extracellular space] <=> Thiamin [periplasm]
   Genes: phoE or ompF or ompN or ompC

243. Phospho-L-threonine transport via diffusion (extracellular to periplasm)
   L-Threonine O-3-phosphate [extracellular space] <=> L-Threonine O-3-phosphate [periplasm]
   Genes: phoE or ompF or ompN or ompC

244. L-threonine transport via diffusion (extracellular to periplasm)
   L-Threonine [extracellular space] <=> L-Threonine [periplasm]
   Genes: phoE or ompF or ompN or ompC

245. Thymine transport via diffusion (extracellular to periplasm)
   Thymine [extracellular space] <=> Thymine [periplasm]
   Genes: ompF or ompN or ompC or phoE

246. Trimethylamine N-oxide transport via diffusion (extracellular to periplasm)
   Trimethylamine N-oxide [extracellular space] <=> Trimethylamine N-oxide [periplasm]
   Genes: phoE or ompF or ompN or ompC

247. Trimethylamine transport via diffusion (extracellular to periplasm)
   Trimethylamine [extracellular space] <=> Trimethylamine [periplasm]
   Genes: phoE or ompF or ompN or ompC

248. Trehalose transport via diffusion (extracellular to periplasm)
   Trehalose [extracellular space] <=> Trehalose [periplasm]
   Genes: phoE or ompF or ompN or ompC

249. L-tryptophan transport via diffusion (extracellular to periplasm)
   L-Tryptophan [extracellular space] <=> L-Tryptophan [periplasm]
   Genes: phoE or ompF or ompN or ompC

250. Thiosulfate transport via diffusion (extracellular to periplasm)
   Thiosulfate [extracellular space] <=> Thiosulfate [periplasm]
   Genes: phoE or ompF or ompN or ompC

251. Tetracycline transport via diffusion (extracellular to periplasm)
   Tetracycline [extracellular space] <=> Tetracycline [periplasm]
   Genes: ompN or ompC or ompF or phoE

252. Tungstate transport via diffusion (extracellular to periplasm)
   Tungstate [extracellular space] <=> Tungstate [periplasm]
   Genes: ompC or ompN or phoE or ompF

253. Tyramine transport via diffusion (extracellular to periplasm)
   Tyramine [extracellular space] <=> Tyramine [periplasm]
   Genes: phoE or ompF or ompN or ompC

254. Phopho-L-tyrosine transport via diffusion (extracellular to periplasm)
   Phosphotyrosine [extracellular space] <=> Phosphotyrosine [periplasm]
   Genes: ompC or phoE or ompF or ompN

255. L-tyrosine transport via diffusion (extracellular to periplasm)
   L-Tyrosine [extracellular space] <=> L-Tyrosine [periplasm]
   Genes: phoE or ompF or ompN or ompC

256. UDP-N-acetyl-D-glucosamine transport via diffusion (extracellular to periplasm)
   UDP-N-acetyl-D-glucosamine [extracellular space] <=> UDP-N-acetyl-D-glucosamine [periplasm]
   Genes: phoE or ompF or ompN or ompC

257. UDP-N-acetyl-D-galactosamine transport via diffusion (extracellular to periplasm)
   UDP-N-acetyl-D-galactosamine [extracellular space] <=> UDP-N-acetyl-D-galactosamine [periplasm]
   Genes: phoE or ompF or ompN or ompC

258. UDPgalactose transport via diffusion (extracellular to periplasm)
   UDPgalactose [extracellular space] <=> UDPgalactose [periplasm]
   Genes: phoE or ompF or ompN or ompC

259. UDP-D-glucuronate transport via diffusion (extracellular to periplasm)
   UDP-D-glucuronate [extracellular space] <=> UDP-D-glucuronate [periplasm]
   Genes: phoE or ompF or ompN or ompC

260. UDPglucose transport via diffusion (extracellular to periplasm)
   UDPglucose [extracellular space] <=> UDPglucose [periplasm]
   Genes: phoE or ompF or ompN or ompC

261. UMP transport via diffusion (extracellular to periplasm)
   UMP [extracellular space] <=> UMP [periplasm]
   Genes: ompF or ompN or ompC or phoE

262. Uracil transport via diffusion (extracellular to periplasm)
   Uracil [extracellular space] <=> Uracil [periplasm]
   Genes: phoE or ompF or ompN or ompC

263. Urea transport via diffusion (extracellular to periplasm)
   Urea [extracellular space] <=> Urea [periplasm]
   Genes: phoE or ompF or ompN or ompC

264. L-valine transport via diffusion (extracellular to periplasm)
   L-Valine [extracellular space] <=> L-Valine [periplasm]
   Genes: phoE or ompF or ompN or ompC

265. Xanthine transport via diffusion (extracellular to periplasm)
   Xanthine [extracellular space] <=> Xanthine [periplasm]
   Genes: phoE or ompF or ompN or ompC

266. XMP transport via diffusion (extracellular to periplasm)
   Xanthosine 5'-phosphate [extracellular space] <=> Xanthosine 5'-phosphate [periplasm]
   Genes: phoE or ompF or ompN or ompC

267. Xanthosine transport via diffusion (extracellular to periplasm)
   Xanthosine [extracellular space] <=> Xanthosine [periplasm]
   Genes: phoE or ompF or ompN or ompC

268. L-xylulose transport via diffusion (extracellular to periplasm)
   L-Xylulose [extracellular space] <=> L-Xylulose [periplasm]
   Genes: phoE or ompF or ompN or ompC

269. D-xylose transport via diffusion (extracellular to periplasm)
   D-Xylose [extracellular space] <=> D-Xylose [periplasm]
   Genes: phoE or ompF or ompN or ompC

270. Zinc (Zn+2) transport via diffusion (extracellular to periplasm)
   Zinc [extracellular space] <=> Zinc [periplasm]
   Genes: phoE or ompF or ompN or ompC